One subsystem of 1262741.0 (lanl/friendlyNets), a genome-scale metabolic model of Bacteroides sp. CAG:530: 10 reactions and 16 genes.
The model file names no subsystems; reactions are grouped by the subsystem or pathway that their identifiers have in BiGG, VMH, KEGG or MetaCyc, so a group may be only a fragment of its pathway.

1. ATP:pyruvate 2-O-phosphotransferase, EC 2.7.1.40
   ATP + Pyruvate → ADP + Phosphoenolpyruvate + H+  (cytosol)
   Genes: CDA76899.1

2. D-Glyceraldehyde-3-phosphate:NAD+ oxidoreductase(phosphorylating), EC 1.2.1.12, 1.2.1.59
   NAD + Phosphate + Glyceraldehyde3-phosphate ⇌ 1,3-Bisphospho-D-glycerate + NADH + H+  (cytosol)
   Genes: CDA76385.1 or CDA76386.1 or CDA76387.1 or CDA76384.1

3. ATP:3-phospho-D-glycerate 1-phosphotransferase, EC 2.7.2.3
   3-Phosphoglycerate + ATP ⇌ ADP + 1,3-Bisphospho-D-glycerate  (cytosol)
   Genes: CDA75942.1

4. beta-D-Glucose 6-phosphate ketol-isomerase, EC 5.3.1.9
   beta-D-Glucose 6-phosphate ⇌ D-fructose-6-phosphate  (cytosol)
   Genes: CDA76307.1

5. D-glyceraldehyde-3-phosphate aldose-ketose-isomerase, EC 5.3.1.1
   Glyceraldehyde3-phosphate ⇌ Glycerone-phosphate  (cytosol)
   Genes: CDA76762.1

6. 2-Phospho-D-glycerate 2,3-phosphomutase, EC 5.4.2.1, 5.4.2.11, 5.4.2.12
   2-Phospho-D-glycerate ⇌ 3-Phosphoglycerate  (cytosol)
   Genes: CDA75077.1 or CDA75076.1

7. Ethanol:NAD+ oxidoreductase, EC 1.1.1.1, 1.1.1.71
   Ethanol + NAD ⇌ NADH + H+ + Acetaldehyde  (cytosol)
   Genes: CDA76887.1

8. pyruvate:thiamin diphosphate acetaldehydetransferase (decarboxylating), EC 1.2.4.1, 2.2.1.6, 4.1.1.1
   TPP + Pyruvate + H+ → 2-Hydroxyethyl-ThPP + CO2  (cytosol)
   Genes: CDA77833.1 and CDA77832.1

9. alpha-D-Glucose 1-phosphate 1,6-phosphomutase, EC 5.4.2.2, 5.4.2.5
   Glucose-1-phosphate ⇌ D-glucose-6-phosphate  (cytosol)
   Genes: CDA75635.1

10. D-glucose 1-epimerase, EC 5.1.3.3
   D-Glucose ⇌ beta-D-Glucose  (cytosol)
   Genes: CDA77235.1 or CDA75686.1

Genes: CDA76899.1, CDA76385.1, CDA76386.1, CDA76387.1, CDA76384.1, CDA76307.1, CDA76762.1, CDA75942.1, CDA75077.1, CDA75076.1, CDA76887.1, CDA77833.1, CDA77832.1, CDA75635.1, CDA77235.1, CDA75686.1

Subsystem: Glycolysis / Gluconeogenesis